# Fatty acid metabolism - Arsenophonus endosymbiont of Aleurodicus dispersus
KEGG pathway aen01212
Organism: Arsenophonus endosymbiont of Aleurodicus dispersus (Prokaryotes > Bacteria > Enterobacteria > Arsenophonus)
Genes are placed on KEGG's reference pathway by orthology. The organism may not use every step.
Only part of this genome's gene assignments is listed here.
Class: Pathway map

Fatty acid biosynthesis, elongation (module M00083, complete in this genome):
1) Acetyl-[acyl-carrier protein] + Malonyl-[acyl-carrier protein] => Acetoacetyl-[acp]. Acetyl-[acyl-carrier protein] + Malonyl-[acyl-carrier protein] <=> Acetoacetyl-[acp] + CO2 + Acyl-carrier protein (R04355, EC 2.3.1.179, 2.3.1.41). Catalysed by 3-oxoacyl-[acyl-carrier-protein] synthase I: fabB (ARADI_0658); 3-oxoacyl-[acyl-carrier-protein] synthase II: fabF (ARADI_0577).
2) Acetoacetyl-[acp] => (3R)-3-Hydroxybutanoyl-[acyl-carrier protein]. (3R)-3-Hydroxybutanoyl-[acyl-carrier protein] + NADP+ <=> Acetoacetyl-[acp] + NADPH + H+ (R04533, EC 1.1.1.100). Catalysed by 3-oxoacyl-[acyl-carrier protein] reductase: fabG (ARADI_0579).
3) (3R)-3-Hydroxybutanoyl-[acyl-carrier protein] => But-2-enoyl-[acyl-carrier protein]. (3R)-3-Hydroxybutanoyl-[acyl-carrier protein] <=> But-2-enoyl-[acyl-carrier protein] + H2O (R04428, EC 4.2.1.59). Catalysed by 3-hydroxyacyl-[acyl-carrier protein] dehydratase / trans-2-decenoyl-[acyl-carrier protein] isomerase: fabA (ARADI_0286); 3-hydroxyacyl-[acyl-carrier-protein] dehydratase: fabZ (ARADI_0133).
4) But-2-enoyl-[acyl-carrier protein] => Butyryl-[acp]. Butyryl-[acp] + NAD+ <=> But-2-enoyl-[acyl-carrier protein] + NADH + H+ (R04429, EC 1.3.1.9). Catalysed by enoyl-[acyl-carrier protein] reductase I: fabI (ARADI_0558). Alternatively: Butyryl-[acp] + NADP+ <=> But-2-enoyl-[acyl-carrier protein] + NADPH + H+ (R04430, EC 1.3.1.10). Catalysed by enoyl-[acyl-carrier protein] reductase I: fabI.
5) Butyryl-[acp] + Malonyl-[acyl-carrier protein] => 3-Oxohexanoyl-[acp]. Butyryl-[acp] + Malonyl-[acyl-carrier protein] <=> 3-Oxohexanoyl-[acp] + CO2 + Acyl-carrier protein (R04952, EC 2.3.1.179, 2.3.1.41). Catalysed by 3-oxoacyl-[acyl-carrier-protein] synthase I: fabB; 3-oxoacyl-[acyl-carrier-protein] synthase II: fabF.
6) 3-Oxohexanoyl-[acp] => (3R)-3-Hydroxyhexanoyl-[acyl-carrier protein]. (3R)-3-Hydroxyhexanoyl-[acyl-carrier protein] + NADP+ <=> 3-Oxohexanoyl-[acp] + NADPH + H+ (R04953, EC 1.1.1.100). Catalysed by 3-oxoacyl-[acyl-carrier protein] reductase: fabG.
7) (3R)-3-Hydroxyhexanoyl-[acyl-carrier protein] => trans-Hex-2-enoyl-[acp]. (3R)-3-Hydroxyhexanoyl-[acyl-carrier protein] <=> trans-Hex-2-enoyl-[acp] + H2O (R04954, EC 4.2.1.59). Catalysed by 3-hydroxyacyl-[acyl-carrier protein] dehydratase / trans-2-decenoyl-[acyl-carrier protein] isomerase: fabA; 3-hydroxyacyl-[acyl-carrier-protein] dehydratase: fabZ.
8) trans-Hex-2-enoyl-[acp] => Hexanoyl-[acp]. Hexanoyl-[acp] + NAD+ <=> trans-Hex-2-enoyl-[acp] + NADH + H+ (R04955, EC 1.3.1.9). Catalysed by enoyl-[acyl-carrier protein] reductase I: fabI. Alternatively: Hexanoyl-[acp] + NADP+ <=> trans-Hex-2-enoyl-[acp] + NADPH + H+ (R04956, EC 1.3.1.10). Catalysed by enoyl-[acyl-carrier protein] reductase I: fabI.
9) Hexanoyl-[acp] + Malonyl-[acyl-carrier protein] => 3-Oxooctanoyl-[acp]. Hexanoyl-[acp] + Malonyl-[acyl-carrier protein] <=> 3-Oxooctanoyl-[acp] + CO2 + Acyl-carrier protein (R04957, EC 2.3.1.179, 2.3.1.41). Catalysed by 3-oxoacyl-[acyl-carrier-protein] synthase I: fabB; 3-oxoacyl-[acyl-carrier-protein] synthase II: fabF.
10) 3-Oxooctanoyl-[acp] => (3R)-3-Hydroxyoctanoyl-[acyl-carrier protein]. (3R)-3-Hydroxyoctanoyl-[acyl-carrier protein] + NADP+ <=> 3-Oxooctanoyl-[acp] + NADPH + H+ (R04536, EC 1.1.1.100). Catalysed by 3-oxoacyl-[acyl-carrier protein] reductase: fabG.
11) (3R)-3-Hydroxyoctanoyl-[acyl-carrier protein] => trans-Oct-2-enoyl-[acp]. (3R)-3-Hydroxyoctanoyl-[acyl-carrier protein] <=> trans-Oct-2-enoyl-[acp] + H2O (R04537, EC 4.2.1.59). Catalysed by 3-hydroxyacyl-[acyl-carrier protein] dehydratase / trans-2-decenoyl-[acyl-carrier protein] isomerase: fabA; 3-hydroxyacyl-[acyl-carrier-protein] dehydratase: fabZ.
12) trans-Oct-2-enoyl-[acp] => Octanoyl-[acp]. Octanoyl-[acp] + NAD+ <=> trans-Oct-2-enoyl-[acp] + NADH + H+ (R04958, EC 1.3.1.9). Catalysed by enoyl-[acyl-carrier protein] reductase I: fabI. Alternatively: Octanoyl-[acp] + NADP+ <=> trans-Oct-2-enoyl-[acp] + NADPH + H+ (R04959, EC 1.3.1.10). Catalysed by enoyl-[acyl-carrier protein] reductase I: fabI.
13) Octanoyl-[acp] + Malonyl-[acyl-carrier protein] => 3-Oxodecanoyl-[acp]. Octanoyl-[acp] + Malonyl-[acyl-carrier protein] <=> 3-Oxodecanoyl-[acp] + CO2 + Acyl-carrier protein (R04960, EC 2.3.1.179, 2.3.1.41). Catalysed by 3-oxoacyl-[acyl-carrier-protein] synthase I: fabB; 3-oxoacyl-[acyl-carrier-protein] synthase II: fabF.
14) 3-Oxodecanoyl-[acp] => (3R)-3-Hydroxydecanoyl-[acyl-carrier protein]. (3R)-3-Hydroxydecanoyl-[acyl-carrier protein] + NADP+ <=> 3-Oxodecanoyl-[acp] + NADPH (R04534, EC 1.1.1.100). Catalysed by 3-oxoacyl-[acyl-carrier protein] reductase: fabG.
15) (3R)-3-Hydroxydecanoyl-[acyl-carrier protein] => trans-Dec-2-enoyl-[acp]. (3R)-3-Hydroxydecanoyl-[acyl-carrier protein] <=> trans-Dec-2-enoyl-[acp] + H2O (R04535, EC 4.2.1.59). Catalysed by 3-hydroxyacyl-[acyl-carrier protein] dehydratase / trans-2-decenoyl-[acyl-carrier protein] isomerase: fabA; 3-hydroxyacyl-[acyl-carrier-protein] dehydratase: fabZ.
16) trans-Dec-2-enoyl-[acp] => Decanoyl-[acp]. Decanoyl-[acp] + NAD+ <=> trans-Dec-2-enoyl-[acp] + NADH + H+ (R04961, EC 1.3.1.9). Catalysed by enoyl-[acyl-carrier protein] reductase I: fabI. Alternatively: Decanoyl-[acp] + NADP+ <=> trans-Dec-2-enoyl-[acp] + NADPH + H+ (R04962, EC 1.3.1.10). Catalysed by enoyl-[acyl-carrier protein] reductase I: fabI.
17) Decanoyl-[acp] + Malonyl-[acyl-carrier protein] => 3-Oxododecanoyl-[acp]. Decanoyl-[acp] + Malonyl-[acyl-carrier protein] <=> 3-Oxododecanoyl-[acp] + CO2 + Acyl-carrier protein (R04963, EC 2.3.1.179, 2.3.1.41). Catalysed by 3-oxoacyl-[acyl-carrier-protein] synthase I: fabB; 3-oxoacyl-[acyl-carrier-protein] synthase II: fabF.
18) 3-Oxododecanoyl-[acp] => (3R)-3-Hydroxydodecanoyl-[acyl-carrier protein]. (3R)-3-Hydroxydodecanoyl-[acyl-carrier protein] + NADP+ <=> 3-Oxododecanoyl-[acp] + NADPH + H+ (R04964, EC 1.1.1.100). Catalysed by 3-oxoacyl-[acyl-carrier protein] reductase: fabG.
19) (3R)-3-Hydroxydodecanoyl-[acyl-carrier protein] => trans-Dodec-2-enoyl-[acp]. (3R)-3-Hydroxydodecanoyl-[acyl-carrier protein] <=> trans-Dodec-2-enoyl-[acp] + H2O (R04965, EC 4.2.1.59). Catalysed by 3-hydroxyacyl-[acyl-carrier protein] dehydratase / trans-2-decenoyl-[acyl-carrier protein] isomerase: fabA; 3-hydroxyacyl-[acyl-carrier-protein] dehydratase: fabZ.
20) trans-Dodec-2-enoyl-[acp] => Dodecanoyl-[acyl-carrier protein]. Dodecanoyl-[acyl-carrier protein] + NAD+ <=> trans-Dodec-2-enoyl-[acp] + NADH + H+ (R04724, EC 1.3.1.9). Catalysed by enoyl-[acyl-carrier protein] reductase I: fabI. Alternatively: Dodecanoyl-[acyl-carrier protein] + NADP+ <=> trans-Dodec-2-enoyl-[acp] + NADPH + H+ (R04725, EC 1.3.1.10). Catalysed by enoyl-[acyl-carrier protein] reductase I: fabI.
21) Dodecanoyl-[acyl-carrier protein] + Malonyl-[acyl-carrier protein] => 3-Oxotetradecanoyl-[acp]. Dodecanoyl-[acyl-carrier protein] + Malonyl-[acyl-carrier protein] <=> 3-Oxotetradecanoyl-[acp] + CO2 + Acyl-carrier protein (R04726, EC 2.3.1.179, 2.3.1.41). Catalysed by 3-oxoacyl-[acyl-carrier-protein] synthase I: fabB; 3-oxoacyl-[acyl-carrier-protein] synthase II: fabF.
22) 3-Oxotetradecanoyl-[acp] => (3R)-3-Hydroxytetradecanoyl-[acyl-carrier protein]. (3R)-3-Hydroxytetradecanoyl-[acyl-carrier protein] + NADP+ <=> 3-Oxotetradecanoyl-[acp] + NADPH + H+ (R04566, EC 1.1.1.100). Catalysed by 3-oxoacyl-[acyl-carrier protein] reductase: fabG.
23) (3R)-3-Hydroxytetradecanoyl-[acyl-carrier protein] => trans-Tetradec-2-enoyl-[acp]. (3R)-3-Hydroxytetradecanoyl-[acyl-carrier protein] <=> trans-Tetradec-2-enoyl-[acp] + H2O (R04568, EC 4.2.1.59). Catalysed by 3-hydroxyacyl-[acyl-carrier protein] dehydratase / trans-2-decenoyl-[acyl-carrier protein] isomerase: fabA; 3-hydroxyacyl-[acyl-carrier-protein] dehydratase: fabZ.
24) trans-Tetradec-2-enoyl-[acp] => Tetradecanoyl-[acp]. Tetradecanoyl-[acp] + NAD+ <=> trans-Tetradec-2-enoyl-[acp] + NADH + H+ (R04966, EC 1.3.1.9). Catalysed by enoyl-[acyl-carrier protein] reductase I: fabI. Alternatively: Tetradecanoyl-[acp] + NADP+ <=> trans-Tetradec-2-enoyl-[acp] + NADPH + H+ (R04967, EC 1.3.1.10). Catalysed by enoyl-[acyl-carrier protein] reductase I: fabI.
25) Tetradecanoyl-[acp] + Malonyl-[acyl-carrier protein] => 3-Oxohexadecanoyl-[acp]. Tetradecanoyl-[acp] + Malonyl-[acyl-carrier protein] <=> 3-Oxohexadecanoyl-[acp] + CO2 + Acyl-carrier protein (R04968, EC 2.3.1.179, 2.3.1.41). Catalysed by 3-oxoacyl-[acyl-carrier-protein] synthase I: fabB; 3-oxoacyl-[acyl-carrier-protein] synthase II: fabF.
26) 3-Oxohexadecanoyl-[acp] => (3R)-3-Hydroxypalmitoyl-[acyl-carrier protein]. (3R)-3-Hydroxypalmitoyl-[acyl-carrier protein] + NADP+ <=> 3-Oxohexadecanoyl-[acp] + NADPH + H+ (R04543, EC 1.1.1.100). Catalysed by 3-oxoacyl-[acyl-carrier protein] reductase: fabG.
27) (3R)-3-Hydroxypalmitoyl-[acyl-carrier protein] => trans-Hexadec-2-enoyl-[acp]. (3R)-3-Hydroxypalmitoyl-[acyl-carrier protein] <=> trans-Hexadec-2-enoyl-[acp] + H2O (R04544, EC 4.2.1.59). Catalysed by 3-hydroxyacyl-[acyl-carrier protein] dehydratase / trans-2-decenoyl-[acyl-carrier protein] isomerase: fabA; 3-hydroxyacyl-[acyl-carrier-protein] dehydratase: fabZ.
28) trans-Hexadec-2-enoyl-[acp] => Hexadecanoyl-[acp]. Hexadecanoyl-[acp] + NAD+ <=> trans-Hexadec-2-enoyl-[acp] + NADH + H+ (R04969, EC 1.3.1.9). Catalysed by enoyl-[acyl-carrier protein] reductase I: fabI. Alternatively: Hexadecanoyl-[acp] + NADP+ <=> trans-Hexadec-2-enoyl-[acp] + NADPH + H+ (R04970, EC 1.3.1.10). Catalysed by enoyl-[acyl-carrier protein] reductase I: fabI.

Fatty acid biosynthesis, initiation (module M00082, complete in this genome):
1) Acetyl-CoA => Malonyl-CoA. ATP + Acetyl-CoA + HCO3- <=> ADP + Orthophosphate + Malonyl-CoA (R00742, EC 6.4.1.2). Catalysed by acetyl-CoA carboxylase, biotin carboxylase subunit: accC (ARADI_0696); acetyl-CoA carboxylase carboxyl transferase subunit alpha: accA (ARADI_0128); acetyl-CoA carboxylase carboxyl transferase subunit beta: accD (ARADI_0337); acetyl-CoA carboxylase biotin carboxyl carrier protein: accB (ARADI_0697).
2) Malonyl-CoA => Malonyl-[acyl-carrier protein]. Malonyl-CoA + Acyl-carrier protein <=> CoA + Malonyl-[acyl-carrier protein] (R01626, EC 2.3.1.39). Catalysed by [acyl-carrier-protein] S-malonyltransferase: fabD (ARADI_0580).
3) From the substrate of step 1: Acetyl-CoA => Acetyl-[acyl-carrier protein]. Reaction R01624.
4) Acetyl-[acyl-carrier protein] + Malonyl-[acyl-carrier protein] => Acetoacetyl-[acp]. Reaction R04355 (fabB, fabF), as in step 1 of module M00083.
* Alternative to steps 3-4: Acetyl-CoA + Malonyl-[acyl-carrier protein] => Acetoacetyl-[acp]. Acetyl-CoA + Malonyl-[acyl-carrier protein] <=> Acetoacetyl-[acp] + CoA + CO2 (R10707, EC 2.3.1.180). Catalysed by 3-oxoacyl-[acyl-carrier-protein] synthase III: fabH (ARADI_0581).

Further reactions:
* Hexadecanoyl-[acp] => 3-Oxostearoyl-[acp]. Hexadecanoyl-[acp] + Malonyl-[acyl-carrier protein] <=> 3-Oxostearoyl-[acp] + Acyl-carrier protein + CO2 (R07762, EC 2.3.1.179, 2.3.1.41). Catalysed by 3-oxoacyl-[acyl-carrier-protein] synthase I: fabB; 3-oxoacyl-[acyl-carrier-protein] synthase II: fabF.
* 3-Oxostearoyl-[acp] => (3R)-3-Hydroxyoctadecanoyl-[acyl-carrier protein]. 3-Oxostearoyl-[acp] + NADPH + H+ <=> (3R)-3-Hydroxyoctadecanoyl-[acyl-carrier protein] + NADP+ (R07763, EC 1.1.1.100). Catalysed by 3-oxoacyl-[acyl-carrier protein] reductase: fabG.
* (3R)-3-Hydroxyoctadecanoyl-[acyl-carrier protein] => (2E)-Octadecenoyl-[acp]. (3R)-3-Hydroxyoctadecanoyl-[acyl-carrier protein] <=> (2E)-Octadecenoyl-[acp] + H2O (R07764, EC 2.3.1.-, 4.2.1.-). Catalysed by 3-hydroxyacyl-[acyl-carrier-protein] dehydratase: fabZ.
* (2E)-Octadecenoyl-[acp] => Octadecanoyl-[acyl-carrier protein]. (2E)-Octadecenoyl-[acp] + NADH + H+ <=> Octadecanoyl-[acyl-carrier protein] + NAD+ (R07765, EC 1.3.1.9). Catalysed by enoyl-[acyl-carrier protein] reductase I: fabI.

Modules complete in this genome:
* Fatty acid biosynthesis, initiation (M00082)
* Fatty acid biosynthesis, elongation (M00083)
